One subsystem of EMBL GEMs Prevotella multiformis DSM 16608, a genome-scale metabolic model of Prevotella multiformis DSM 16608: 8 reactions and 9 genes.
The model file names no subsystems; reactions are grouped by the subsystem or pathway that their identifiers have in BiGG, VMH, KEGG or MetaCyc, so a group may be only a fragment of its pathway.

- L-Alanine <=> D-Alanine in the cytosol. Alanine racemase (EC 5.1.1.1), encoded by WP_007367392.1.
- 2-Oxoglutarate + L-Alanine <=> L-Glutamate + Pyruvate in the cytosol. L-alanine transaminase (EC 2.6.1.2), encoded by J4864_RS11025 or WP_040555052.1.
- 2-Oxoglutarate + L-Aspartate <=> L-Glutamate + Oxaloacetate in the cytosol. Aspartate transaminase (EC 2.6.1.1), encoded by WP_007366963.1 or J4864_RS11025 or WP_040555052.1.
- L-Asparagine + H2O => L-Aspartate + Ammonium in the periplasm. L-asparaginase (EC 3.5.1.38), encoded by WP_007366595.1 or WP_007369026.1.
- L-Asparagine + H2O => L-Aspartate + Ammonium in the cytosol. L-asparaginase (EC 3.5.1.38), encoded by WP_007366595.1 or WP_007369026.1.
- L-Aspartate + ATP + L-Glutamine + H2O => AMP + L-Asparagine + L-Glutamate + H+ + Diphosphate in the cytosol. Asparagine synthase (glutamine-hydrolysing) (EC 6.3.5.4), encoded by WP_007368607.1.
- L-Aspartate + ATP + Ammonium => AMP + L-Asparagine + H+ + Diphosphate in the cytosol. Asparagine synthetase (EC 6.3.1.1), encoded by WP_040555002.1.
- L-Aspartate => Fumarate + Ammonium in the cytosol. L-aspartase (EC 4.3.1.1), encoded by WP_007369024.1.

Subsystem: Alanine and Aspartate Metabolism